D-Alanine metabolism in Streptococcus pneumoniae TCH8431/19A
Subsystem of 525381.4 (emmamglass/PATHGENN), a genome-scale metabolic model of Streptococcus pneumoniae TCH8431/19A. It holds 3 reactions and 5 genes.
The model file names no subsystems; reactions are grouped by the subsystem or pathway that their identifiers have in BiGG, VMH, KEGG or MetaCyc, so a group may be only a fragment of its pathway.
The model names genes by KEGG entries, such as ckp:ckrop_1741. These are probably homologs, not this organism's own genes.

1. ALAR (rxn38030_c), EC 5.1.1.1
   L-Alanine <=> D-Alanine  (cytosol)
   Genes: ckp:ckrop_1741 or spn:SP_1698

2. D-Alanine:poly(ribitol phosphate) ligase (AMP-forming) (rxn06227_c), EC 6.1.1.13
   (Ribitol phosphate)n + ATP + D-Alanine <=> O-D-Alanyl-poly(ribitol phosphate) + PPi + AMP + H+  (cytosol)
   Genes: spn:SP_2174 or snt:SPT_2191

3. ALAALAr (rxn38070_c), EC 6.3.2.4
   ATP + 2 D-Alanine => ADP + Phosphate + H+ + Ala-Ala  (cytosol)
   Genes: sjj:SPJ_1566